# Viral life cycle - HIV-1 - Aeromonas hydrophila pc104A
KEGG pathway ahp03250
Organism: Aeromonas hydrophila pc104A (Prokaryotes > Bacteria > other Gammaproteobacteria > Aeromonas)
Genes are placed on KEGG's reference pathway by orthology. The organism may not use every step.
Class: Genetic Information Processing > Information processing in viruses

[Genes]
* V429_06260: peptidylprolyl isomerase [K03767; EC 5.2.1.8]
